Cardiolipin Biosynthesis CL(16:0/18:1(9Z)/20:2(11Z,14Z)/22:5(7Z,10Z,13Z,16Z,19Z)) (SMP0206265)

Organism: Homo sapiens
Category: Metabolite Pathway / Metabolic

Summary
Cardiolipin (CL) is an important component of the inner mitochondrial membrane where it constitutes about 20% of the total lipid composition. It is essential for the optimal function of numerous enzymes that are involved in mitochondrial energy metabolism (Wikipedia). Cardiolipin biosynthesis occurs mainly in the mitochondria, but there also exists an alternative synthesis route for CDP-diacylglycerol that takes place in the endoplasmic reticulum. This second route may supplement this pathway. All membrane-localized enzymes are coloured dark green in the image. First, dihydroxyacetone phosphate (or glycerone phosphate) from glycolysis is used by the cytosolic enzyme glycerol-3-phosphate dehydrogenase [NAD(+)] to synthesize sn-glycerol 3-phosphate. Second, the mitochondrial outer membrane enzyme glycerol-3-phosphate acyltransferase esterifies an acyl-group to the sn-1 position of sn-glycerol 3-phosphate to form 1-acyl-sn-glycerol 3-phosphate (lysophosphatidic acid or LPA). Third, the enzyme 1-acyl-sn-glycerol-3-phosphate acyltransferase converts LPA into phosphatidic acid (PA or 1,2-diacyl-sn-glycerol 3-phosphate) by esterifying an acyl-group to the sn-2 position of the glycerol backbone. PA is then transferred to the inner mitochondrial membrane to continue cardiolipin synthesis. Fourth, magnesium-dependent phosphatidate cytidylyltransferase catalyzes the conversion of PA into CDP-diacylglycerol. Fifth, CDP-diacylglycerol--glycerol-3-phosphate 3-phosphatidyltransferase synthesizes phosphatidylglycerophosphate (PGP). Sixth, phosphatidylglycerophosphatase and protein-tyrosine phosphatase dephosphorylates PGP to form phosphatidylglycerol (PG). Last, cardiolipin synthase catalyzes the synthesis of cardiolipin by transferring a phosphatidyl group from a second CDP-diacylglycerol to PG. It requires a divalent metal cation cofactor.

Reactions among these elements
1. Dihydroxyacetone phosphate + NADH => Glycerol 3-phosphate + NAD; catalysed by Glycerol-3-phosphate dehydrogenase [NAD(+)], cytoplasmic (GPD1)
2. LysoPA(16:0/0:0) + Oleoyl-CoA => PA(16:0/18:1(9Z)) + Coenzyme A; catalysed by 1-Acyl-sn-glycerol-3-phosphate acyltransferase epsilon (AGPAT5)
3. Cytidine triphosphate + PA(16:0/18:1(9Z)) => Pyrophosphate + CDP-DG(16:0/18:1(9Z)); catalysed by Phosphatidate cytidylyltransferase 2 (CDS2)
4. CDP-DG(16:0/18:1(9Z)) + Glycerol 3-phosphate => PGP(16:0/18:1(9Z)) + Cytidine monophosphate; catalysed by CDP-diacylglycerol--glycerol-3-phosphate 3-phosphatidyltransferase, mitochondrial (PGS1)

Proteins
Glycerol-3-phosphate dehydrogenase [NAD(+)], cytoplasmic (GPD1, P21695); 1-Acyl-sn-glycerol-3-phosphate acyltransferase epsilon (AGPAT5, Q9NUQ2); Phosphatidate cytidylyltransferase 2 (CDS2, O95674); CDP-diacylglycerol--glycerol-3-phosphate 3-phosphatidyltransferase, mitochondrial (PGS1, Q32NB8); Phosphatidylglycerophosphatase and protein-tyrosine phosphatase 1 (PTPMT1, Q8WUK0); Cardiolipin synthase (CRLS1, Q9UJA2); Glycerol-3-phosphate acyltransferase

Genes in the diagram
GPAM

Metabolites
CDP-DG(16:0/18:1(9Z)); Coenzyme A; Cytidine monophosphate; Cytidine triphosphate; Dihydroxyacetone phosphate; Glycerol 3-phosphate; Hydrogen Ion; LysoPA(16:0/0:0); NAD; NADH; Oleoyl-CoA; PA(16:0/18:1(9Z)); PG(16:0/16:0); PGP(16:0/18:1(9Z)); Phosphate; Pyrophosphate; Water

References
PMID 16678169, PMID 21173190, PMID 22409430, PMID 16460752, PMID 24549054, PMID 7772607, PMID 14702039, PMID 17974005